GLN transport in Acinetobacter baumannii strain 470.1763
Subsystem of iCN718 strain model 470.1763, a genome-scale metabolic model of Acinetobacter baumannii strain 470.1763. It holds 3 reactions.

- L-Glutamine [extracellular space] → L-Glutamine [cytosol]. L-glutamine transport via diffusion, no gene assigned.
- ATP C10H12N5O13P3 [cytosol] + L-Glutamine [extracellular space] + H2O [cytosol] → ADP C10H12N5O10P2 [cytosol] + L-Glutamine [cytosol] + H+ [cytosol] + Phosphate [cytosol]. L-glutamine transport via ABC system (EC 3.6.3.21), no gene assigned.
- L-Glutamine [extracellular space] + H+ [extracellular space] → L-Glutamine [cytosol] + H+ [cytosol]. L glutamine reversible transport via proton symport, no gene assigned.